# De Novo Triacylglycerol Biosynthesis TG(20:3(5Z,8Z,11Z)/22:2(13Z,16Z)/22:6(4Z,7Z,10Z,13Z,16Z,19Z)) (SMP0091946, PW092967)

Organism: Rattus norvegicus
Category: Metabolic

## Description
A triglyceride (TG, triacylglycerol, TAG, or triacylglyceride) is an ester derived from glycerol and three fatty acids. Triglycerides are the main constituents of body fat in humans and other animals, as well as vegetable fat. They are also present in the blood to enable the bidirectional transference of adipose fat and blood glucose from the liver, and are a major component of human skin oils (Wikipedia). De novo biosynthesis of triglycerides is also known as the phosphatidic acid pathway, and it is mainly associated with the liver and adipose tissue. All membrane-localized enzymes are coloured dark green in the image. First, dihydroxyacetone phosphate (or glycerone phosphate) from glycolysis is used by the cytosolic enzyme glycerol-3-phosphate dehydrogenase [NAD(+)] to synthesize sn-glycerol 3-phosphate. Second, the mitochondrial outer membrane enzyme glycerol-3-phosphate acyltransferase esterifies an acyl-group to the sn-1 position of sn-glycerol 3-phosphate to form 1-acyl-sn-glycerol 3-phosphate (lysophosphatidic acid or LPA). The next three steps are localized to the endoplasmic reticulum membrane. The enzyme 1-acyl-sn-glycerol-3-phosphate acyltransferase converts LPA into phosphatidic acid (1,2-diacyl-sn-glycerol 3-phosphate) by esterifying an acyl-group to the sn-2 position of the glycerol backbone. Next, magnesium-dependent phosphatidate phosphatase catalyzes the conversion of phosphatidic acid into diacylglycerol. Last, the enzyme diacylglycerol O-acyltransferase synthesizes triacylglycerol from diacylglycerol and a fatty acyl-CoA.

## Reactions and transport
1. NADH + Dihydroxyacetone phosphate + Hydrogen Ion => NAD + Glycerol 3-phosphate; catalysed by Glycerol-3-phosphate dehydrogenase [NAD(+)], cytoplasmic (Gpd1l)
2. Meadoyl-CoA + Glycerol 3-phosphate => Coenzyme A + LPA(20:3(5Z,8Z,11Z)/0:0); catalysed by Glycerol-3-phosphate acyltransferase 2, mitochondrial (Gpat2)
3. Transport: LPA(20:3(5Z,8Z,11Z)/0:0) [Mitochondrial Outer Membrane] => LPA(20:3(5Z,8Z,11Z)/0:0) [Endoplasmic Reticulum Membrane]
4. LPA(20:3(5Z,8Z,11Z)/0:0) + Docosadienoyl-CoA => Coenzyme A + PA(20:3(5Z,8Z,11Z)/22:2(13Z,16Z)); catalysed by 1-acylglycerol-3-phosphate O-acyltransferase 1
5. Water + PA(20:3(5Z,8Z,11Z)/22:2(13Z,16Z)) => DG(20:3(5Z,8Z,11Z)/22:2(13Z,16Z)/0:0) + Phosphate; catalysed by Lipin 2
6. Docosahexaenoyl-CoA + DG(20:3(5Z,8Z,11Z)/22:2(13Z,16Z)/0:0) => Coenzyme A + TG(20:3(5Z,8Z,11Z)/22:2(13Z,16Z)/22:6(4Z,7Z,10Z,13Z,16Z,19Z)); catalysed by Diacylglycerol O-acyltransferase (Dgat1)

## Linked pathways
Glycolysis via Dihydroxyacetone phosphate

## Proteins
Glycerol-3-phosphate dehydrogenase [NAD(+)] (Gpd1l, D3ZAP9); Glycerol-3-phosphate acyltransferase 2, mitochondrial (Gpat2, D3ZI76); 1-acylglycerol-3-phosphate O-acyltransferase 1; Lipin 2; Diacylglycerol O-acyltransferase 1 (Dgat1, Q9ERM3)

## Metabolites
Coenzyme A; DG(20:3(5Z,8Z,11Z)/22:2(13Z,16Z)/0:0); Dihydroxyacetone phosphate; Docosadienoyl-CoA; Docosahexaenoyl-CoA; Glycerol 3-phosphate; Hydrogen Ion; LPA(20:3(5Z,8Z,11Z)/0:0); Meadoyl-CoA; NAD; NADH; PA(20:3(5Z,8Z,11Z)/22:2(13Z,16Z)); Phosphate; TG(20:3(5Z,8Z,11Z)/22:2(13Z,16Z)/22:6(4Z,7Z,10Z,13Z,16Z,19Z)); Water